One subsystem of Model Exported from COBRA Toolbox (emilpaulitz/PCM), a genome-scale metabolic model of Arabidopsis thaliana: 9 reactions and 3 genes.

1. pyridoxamine-5'-phosphate:oxygen oxidoreductase (deaminating), EC 1.4.3.5
   H2O, water + O2, oxygen + H+, proton + Pyridoxamine phosphate → Ammonia + Hydrogen peroxide + Pyridoxal phosphate  (chloroplast)
   Genes: PPOX [At5g49970]
   Note: Imported from aragem model, gpr from Uniprot

2. pyridoxal-5'-phosphate phosphohydrolase, EC 3.1.3.74
   H2O, water + Pyridoxal phosphate ⇌ Orthophosphate + 2 H+, proton + Pyridoxal  (chloroplast)
   Genes: AT2G33255 [At2g33255]

3. pyridoxine:NADP+ 4-oxidoreductase, EC 1.1.1.65
   Nicotinamide adenine dinucleotide phosphate + Pyridoxine ⇌ Nicotinamide adenine dinucleotide phosphate - reduced + H+, proton + Pyridoxal  (chloroplast)
   Genes: PLR1 [At5g53580]
   Note: Imported from aragem model, gpr from Uniprot

4. ATP:pyridoxal 5'-phosphotransferase, EC 2.7.1.35
   Adenosine 5-triphosphate + H+, proton + Pyridoxal → Adenosine 5-diphosphate + Pyridoxal phosphate  (chloroplast)
   Note: Imported from aragem model, gpr from Uniprot

5. ATP:pyridoxine 5'-phosphotransferase, EC 2.7.1.35
   Adenosine 5-triphosphate + H+, proton + Pyridoxine → Adenosine 5-diphosphate + Pyridoxine phosphate  (chloroplast)
   Note: Imported from aragem model, gpr from Uniprot

6. pyridoxine 5'-phosphate:oxygen oxidoreductase, EC 1.4.3.5
   O2, oxygen + Pyridoxine phosphate → Hydrogen peroxide + Pyridoxal phosphate  (chloroplast)
   Genes: PPOX [At5g49970]
   Note: Imported from aragem model, gpr from Uniprot

7. pyridoxine-5'-phosphate phosphohydrolase, EC 3.1.3.74
   H2O, water + Pyridoxine phosphate → Orthophosphate + 2 H+, proton + Pyridoxine  (chloroplast)
   Note: Imported from aragem model, gpr from Uniprot

8. ATP:pyridoxal 5'-phosphotransferase, EC 2.7.1.35
   Adenosine 5-triphosphate + H+, proton + Pyridoxamine → Adenosine 5-diphosphate + Pyridoxamine phosphate  (chloroplast)
   Note: Imported from aragem model, gpr from Uniprot

9. pyridoxamine:oxygen oxidoreductase (deaminating), EC 1.4.3.5
   H2O, water + O2, oxygen + H+, proton + Pyridoxamine ⇌ Ammonia + Hydrogen peroxide + Pyridoxal  (chloroplast)
   Genes: PPOX [At5g49970]

Genes: PPOX, PLR1, AT2G33255

Subsystem: Vitamin B6 metabolism